lotaustralin degradation in an organism or community that the file does not name
Subsystem of C_beijerinckii_791 (DriesClose/Validation-PaRMMoSaHN), a genome-scale metabolic model of an organism or community that the file does not name. It holds 15 reactions and 12 genes.

reaction | equation | compartment | EC | gene rule | PMID
cellobiose glucohydrolase | H2O + CELB -> 2 beta-D-Glucose | cytosol | 3.2.1.21 | HFBJIN_03925 or HFBJIN_19285 or HFBJIN_19315 or HFBJIN_19500 or HFBJIN_20345 or HFBJIN_20565 or HFBJIN_23005 or HFBJIN_23210 or HFBJIN_23570 or HFBJIN_23730 or HFBJIN_24620 or HFBJIN_25475 | -
cellobiose glucohydrolase | H2O + CELB -> 2 D-Glucose | cytosol | 3.2.1.21 | HFBJIN_03925 or HFBJIN_19285 or HFBJIN_19315 or HFBJIN_19500 or HFBJIN_20345 or HFBJIN_20565 or HFBJIN_23005 or HFBJIN_23210 or HFBJIN_23570 or HFBJIN_23730 or HFBJIN_24620 or HFBJIN_25475 | -
beta-glucosidase (methyl-alpha-D-glucoside) | H2O + alpha-Methyl-D-glucoside <-> D-Glucose + Methanol | cytosol | 3.2.1.21 | HFBJIN_03925 or HFBJIN_19285 or HFBJIN_19315 or HFBJIN_19500 or HFBJIN_20345 or HFBJIN_20565 or HFBJIN_23005 or HFBJIN_23210 or HFBJIN_23570 or HFBJIN_23730 or HFBJIN_24620 or HFBJIN_25475 | -
beta-glucosidase | H2O + beta-Methylglucoside <-> D-Glucose + Methanol | cytosol | 3.2.1.21 | HFBJIN_03925 or HFBJIN_19285 or HFBJIN_19315 or HFBJIN_19500 or HFBJIN_20345 or HFBJIN_20565 or HFBJIN_23005 or HFBJIN_23210 or HFBJIN_23570 or HFBJIN_23730 or HFBJIN_24620 or HFBJIN_25475 | -
beta-D-Glucosyl-2-coumarinate glucohydrolase | H2O + beta-D-Glucosyl-2-coumarinate -> D-Glucose + 2-Coumarinate | cytosol | 3.2.1.21 | HFBJIN_03925 or HFBJIN_19285 or HFBJIN_19315 or HFBJIN_19500 or HFBJIN_20345 or HFBJIN_20565 or HFBJIN_23005 or HFBJIN_23210 or HFBJIN_23570 or HFBJIN_23730 or HFBJIN_24620 or HFBJIN_25475 | -
D-Glucoside glucohydrolase | H2O + D-Glucoside -> D-Glucose + ROH | cytosol | 3.2.1.21 | HFBJIN_03925 or HFBJIN_19285 or HFBJIN_19315 or HFBJIN_19500 or HFBJIN_20345 or HFBJIN_20565 or HFBJIN_23005 or HFBJIN_23210 or HFBJIN_23570 or HFBJIN_23730 or HFBJIN_24620 or HFBJIN_25475 | -
Cyanoglycoside glucohydrolase | H2O + Cyanoglycoside -> D-Glucose + Cyanohydrin | cytosol | 3.2.1.21 | HFBJIN_03925 or HFBJIN_19285 or HFBJIN_19315 or HFBJIN_19500 or HFBJIN_20345 or HFBJIN_20565 or HFBJIN_23005 or HFBJIN_23210 or HFBJIN_23570 or HFBJIN_23730 or HFBJIN_24620 or HFBJIN_25475 | -
cellobiose glucohydrolase | H2O + beta-Cellobiose -> 2 beta-D-Glucose | cytosol | 3.2.1.21 | HFBJIN_03925 or HFBJIN_19285 or HFBJIN_19315 or HFBJIN_19500 or HFBJIN_20345 or HFBJIN_20565 or HFBJIN_23005 or HFBJIN_23210 or HFBJIN_23570 or HFBJIN_23730 or HFBJIN_24620 or HFBJIN_25475 | -
cellobiose glucohydrolase | H2O + alpha-Cellobiose -> 2 ALPHA-D-GLUCOSE | cytosol | 3.2.1.21 | HFBJIN_03925 or HFBJIN_19285 or HFBJIN_19315 or HFBJIN_19500 or HFBJIN_20345 or HFBJIN_20565 or HFBJIN_23005 or HFBJIN_23210 or HFBJIN_23570 or HFBJIN_23730 or HFBJIN_24620 or HFBJIN_25475 | -
Cyanoglycoside glucohydrolase | H2O + Cyanoglycoside -> beta-D-Glucose + Cyanohydrin | cytosol | 3.2.1.21 | HFBJIN_03925 or HFBJIN_19285 or HFBJIN_19315 or HFBJIN_19500 or HFBJIN_20345 or HFBJIN_20565 or HFBJIN_23005 or HFBJIN_23210 or HFBJIN_23570 or HFBJIN_23730 or HFBJIN_24620 or HFBJIN_25475 | -
Cyanoglycoside glucohydrolase | H2O + Cyanoglycoside -> Cyanohydrin + ALPHA-D-GLUCOSE | cytosol | 3.2.1.21 | HFBJIN_03925 or HFBJIN_19285 or HFBJIN_19315 or HFBJIN_19500 or HFBJIN_20345 or HFBJIN_20565 or HFBJIN_23005 or HFBJIN_23210 or HFBJIN_23570 or HFBJIN_23730 or HFBJIN_24620 or HFBJIN_25475 | -
beta-D-Glucosyl-2-coumarinate glucohydrolase | H2O + beta-D-Glucosyl-2-coumarinate -> beta-D-Glucose + 2-Coumarinate | cytosol | 3.2.1.21 | HFBJIN_03925 or HFBJIN_19285 or HFBJIN_19315 or HFBJIN_19500 or HFBJIN_20345 or HFBJIN_20565 or HFBJIN_23005 or HFBJIN_23210 or HFBJIN_23570 or HFBJIN_23730 or HFBJIN_24620 or HFBJIN_25475 | -
beta-D-Glucosyl-2-coumarinate glucohydrolase | H2O + beta-D-Glucosyl-2-coumarinate -> 2-Coumarinate + ALPHA-D-GLUCOSE | cytosol | 3.2.1.21 | HFBJIN_03925 or HFBJIN_19285 or HFBJIN_19315 or HFBJIN_19500 or HFBJIN_20345 or HFBJIN_20565 or HFBJIN_23005 or HFBJIN_23210 or HFBJIN_23570 or HFBJIN_23730 or HFBJIN_24620 or HFBJIN_25475 | -
1,4-beta-D-Glucan glucohydrolase | H2O + Cellulose -> beta-D-Glucose | cytosol | 3.2.1.21 | HFBJIN_03925 or HFBJIN_19285 or HFBJIN_19315 or HFBJIN_19500 or HFBJIN_20345 or HFBJIN_20565 or HFBJIN_23005 or HFBJIN_23210 or HFBJIN_23570 or HFBJIN_23730 or HFBJIN_24620 or HFBJIN_25475 | -
Extracellular cellulose degradation | 499 H2O + Cellulose-e0 -> 500 D-Glucose | extracellular space | 3.2.1.21 | HFBJIN_03925 or HFBJIN_19285 or HFBJIN_19315 or HFBJIN_19500 or HFBJIN_20345 or HFBJIN_20565 or HFBJIN_23005 or HFBJIN_23210 or HFBJIN_23570 or HFBJIN_23730 or HFBJIN_24620 or HFBJIN_25475 | -

Genes: HFBJIN_03925, HFBJIN_19285, HFBJIN_19315, HFBJIN_19500, HFBJIN_20345, HFBJIN_20565, HFBJIN_23005, HFBJIN_23210, HFBJIN_23570, HFBJIN_23730, HFBJIN_24620, HFBJIN_25475